Cardiolipin Biosynthesis CL(i-14:0/i-12:0/a-17:0/18:2(9Z,11Z)) (SMP0061701, PW062653)

Organism: Homo sapiens
Category: Metabolite Pathway / Disease

Summary:
Cardiolipin (CL) is an important component of the inner mitochondrial membrane where it constitutes about 20% of the total lipid composition. It is essential for the optimal function of numerous enzymes that are involved in mitochondrial energy metabolism. (Wikipedia) Cardiolipin biosynthesis occurs mainly in the mitochondria, but there also exists an alternative synthesis route for CDP-diacylglycerol that takes place in the endoplasmic reticulum. This second route may supplement this pathway. All membrane-localized enzymes are coloured dark green in the image. First, dihydroxyacetone phosphate (or glycerone phosphate) from glycolysis is used by the cytosolic enzyme glycerol-3-phosphate dehydrogenase [NAD(+)] to synthesize sn-glycerol 3-phosphate. Second, the mitochondrial outer membrane enzyme glycerol-3-phosphate acyltransferase esterifies an acyl-group to the sn-1 position of sn-glycerol 3-phosphate to form 1-acyl-sn-glycerol 3-phosphate (lysophosphatidic acid or LPA). Third, the enzyme 1-acyl-sn-glycerol-3-phosphate acyltransferase converts LPA into phosphatidic acid (PA or 1,2-diacyl-sn-glycerol 3-phosphate) by esterifying an acyl-group to the sn-2 position of the glycerol backbone. PA is then transferred to the inner mitochondrial membrane to continue cardiolipin synthesis. Fourth, magnesium-dependent phosphatidate cytidylyltransferase catalyzes the conversion of PA into CDP-diacylglycerol. Fifth, CDP-diacylglycerol--glycerol-3-phosphate 3-phosphatidyltransferase synthesizes phosphatidylglycerophosphate (PGP). Sixth, phosphatidylglycerophosphatase and protein-tyrosine phosphatase dephosphorylates PGP to form phosphatidylglycerol (PG). Last, cardiolipin synthase catalyzes the synthesis of cardiolipin by transferring a phosphatidyl group from a second CDP-diacylglycerol to PG. It requires a divalent metal cation cofactor. Newly synthesized cardiolipins undergo remodeling, a process carried out by the enzyme tafazzin. A mutated tafazzin gene disrupts this post-synthetic remodeling and causes Barth syndrome (BTHS), an X-linked human disease (PMID: 16973164). BTHS patients seem to lack acyl specificity and consequently, many potential cardiolipin species can exist (PMID: 16226238).

Steps:
1. NADH + Dihydroxyacetone phosphate + Hydrogen Ion => NAD + Glycerol 3-phosphate; catalysed by Glycerol-3-phosphate dehydrogenase [NAD(+)], cytoplasmic (GPD1)
2. Isotetradecanoyl-CoA + Glycerol 3-phosphate => Coenzyme A + LPA(i-14:0/0:0); catalysed by Glycerol-3-phosphate acyltransferase 1, mitochondrial (GPAM)
3. LPA(i-14:0/0:0) + Isododecanoyl-CoA => Coenzyme A + PA(i-14:0/i-12:0); catalysed by 1-acyl-sn-glycerol-3-phosphate acyltransferase epsilon (AGPAT5)
4. PA(i-14:0/i-12:0) + Cytidine triphosphate => CDP-DG(i-14:0/i-12:0) + Pyrophosphate; catalysed by Phosphatidate cytidylyltransferase 2 (CDS2); EC 2.7.7.41
5. CDP-DG(i-14:0/i-12:0) + Glycerol 3-phosphate => Cytidine monophosphate + PGP(i-14:0/i-12:0); catalysed by CDP-diacylglycerol--glycerol-3-phosphate 3-phosphatidyltransferase, mitochondrial (PGS1); EC 2.7.8.5
6. Water + PGP(i-14:0/i-12:0) => PG(i-14:0/i-12:0) + Phosphate; catalysed by Phosphatidylglycerophosphatase and protein-tyrosine phosphatase 1 (PTPMT1)
7. PG(i-14:0/i-12:0) + CDP-DG(a-17:0/18:2(9Z,11Z)) => Cytidine monophosphate + CL(i-14:0/i-12:0/a-17:0/18:2(9Z,11Z)); catalysed by Cardiolipin synthase (CRLS1)

Linked pathways:
Glycolysis via Dihydroxyacetone phosphate

Proteins:
Phosphatidate cytidylyltransferase 2 (CDS2, O95674); Cardiolipin synthase (CRLS1, Q9UJA2); CDP-diacylglycerol--glycerol-3-phosphate 3-phosphatidyltransferase, mitochondrial (PGS1, Q32NB8); Glycerol-3-phosphate acyltransferase 1, mitochondrial (GPAM, Q9HCL2); Glycerol-3-phosphate dehydrogenase [NAD(+)], cytoplasmic (GPD1, P21695); Phosphatidylglycerophosphatase and protein-tyrosine phosphatase 1 (PTPMT1, Q8WUK0); 1-acyl-sn-glycerol-3-phosphate acyltransferase epsilon (AGPAT5, Q9NUQ2)

Metabolites:
CDP-DG(a-17:0/18:2(9Z,11Z)); CDP-DG(i-14:0/i-12:0); CL(i-14:0/i-12:0/a-17:0/18:2(9Z,11Z)); Coenzyme A; Cytidine monophosphate; Cytidine triphosphate; Dihydroxyacetone phosphate; Glycerol 3-phosphate; Hydrogen Ion; Isododecanoyl-CoA; Isotetradecanoyl-CoA; LPA(i-14:0/0:0); NAD; NADH; PA(i-14:0/i-12:0); PG(i-14:0/i-12:0); PGP(i-14:0/i-12:0); Phosphate; Pyrophosphate; Water

References:
PMID 16678169, PMID 21173190, PMID 22409430, PMID 18238778, PMID 16460752, PMID 24549054, PMID 7772607, PMID 14702039, PMID 17974005